SRR9220356.asm1 (Gibbons-Lab/2021_microbiome_course_data): Terpenoid backbone biosynthesis
Organism: an organism or community that the file does not name
6 reactions and 4 genes.
The model file names no subsystems; reactions are grouped by the subsystem or pathway that their identifiers have in BiGG, VMH, KEGG or MetaCyc, so a group may be only a fragment of its pathway.

- 2-C-methyl-D-erythritol 2,4-cyclodiphosphate + Reduced ferredoxin + H+ <=> Oxidized ferredoxin + 1-hydroxy-2-methyl-2-(E)-butenyl 4-diphosphate + H2O in the cytosol. MECDPDH4E, encoded by k141_87_128.
- 1-hydroxy-2-methyl-2-(E)-butenyl 4-diphosphate + H+ + Nicotinamide adenine dinucleotide phosphate - reduced => Dimethylallyl diphosphate + H2O + Nicotinamide adenine dinucleotide phosphate in the cytosol. 1-hydroxy-2-methyl-2-(E)-butenyl 4-diphosphate reductase (dmpp) (EC 1.17.1.2), encoded by k141_111_109.
- 1-hydroxy-2-methyl-2-(E)-butenyl 4-diphosphate + H+ + Nicotinamide adenine dinucleotide phosphate - reduced => H2O + Isopentenyl diphosphate + Nicotinamide adenine dinucleotide phosphate in the cytosol. 1-hydroxy-2-methyl-2-(E)-butenyl 4-diphosphate reductase (ipdp) (EC 1.17.1.2), encoded by k141_111_109.
- Geranylgeranyl diphosphate + Isopentenyl diphosphate => All trans Pentaprenyl diphosphate + Diphosphate in the cytosol. Geranylgeranyltranstransferase (EC 2.5.1.81), encoded by k141_100_186 or k141_115_82.
- Isopentenyl diphosphate + All trans Pentaprenyl diphosphate => All trans Hexaprenyl diphosphate + Diphosphate in the cytosol. Trans pentaprenyltranstransferase (EC 2.5.1.-), encoded by k141_100_186.
- 2-C-methyl-D-erythritol 2,4-cyclodiphosphate + Nicotinamide adenine dinucleotide phosphate - reduced => 1-hydroxy-2-methyl-2-(E)-butenyl 4-diphosphate + H2O + Nicotinamide adenine dinucleotide phosphate in the cytosol. 2C-methyl-D-erythritol 2,4 cyclodiphosphate dehydratase, encoded by k141_87_128.

Genes: k141_111_109, k141_100_186, k141_115_82, k141_87_128